# Cardiolipin Biosynthesis CL(i-12:0/a-15:0/i-17:0/i-21:0)[rac] (SMP0363026)

Organism: Homo sapiens
Category: Metabolite Pathway / Metabolic

## Description
Cardiolipin (CL) is an important component of the inner mitochondrial membrane where it constitutes about 20% of the total lipid composition. It is essential for the optimal function of numerous enzymes that are involved in mitochondrial energy metabolism (Wikipedia). Cardiolipin biosynthesis occurs mainly in the mitochondria, but there also exists an alternative synthesis route for CDP-diacylglycerol that takes place in the endoplasmic reticulum. This second route may supplement this pathway. All membrane-localized enzymes are coloured dark green in the image. First, dihydroxyacetone phosphate (or glycerone phosphate) from glycolysis is used by the cytosolic enzyme glycerol-3-phosphate dehydrogenase [NAD(+)] to synthesize sn-glycerol 3-phosphate. Second, the mitochondrial outer membrane enzyme glycerol-3-phosphate acyltransferase esterifies an acyl-group to the sn-1 position of sn-glycerol 3-phosphate to form 1-acyl-sn-glycerol 3-phosphate (lysophosphatidic acid or LPA). Third, the enzyme 1-acyl-sn-glycerol-3-phosphate acyltransferase converts LPA into phosphatidic acid (PA or 1,2-diacyl-sn-glycerol 3-phosphate) by esterifying an acyl-group to the sn-2 position of the glycerol backbone. PA is then transferred to the inner mitochondrial membrane to continue cardiolipin synthesis. Fourth, magnesium-dependent phosphatidate cytidylyltransferase catalyzes the conversion of PA into CDP-diacylglycerol. Fifth, CDP-diacylglycerol--glycerol-3-phosphate 3-phosphatidyltransferase synthesizes phosphatidylglycerophosphate (PGP). Sixth, phosphatidylglycerophosphatase and protein-tyrosine phosphatase dephosphorylates PGP to form phosphatidylglycerol (PG). Last, cardiolipin synthase catalyzes the synthesis of cardiolipin by transferring a phosphatidyl group from a second CDP-diacylglycerol to PG. It requires a divalent metal cation cofactor.

## Reactions among these elements
1. Dihydroxyacetone phosphate + NADH => Glycerol 3-phosphate + NAD; catalyst: Glycerol-3-phosphate dehydrogenase [NAD(+)], cytoplasmic (GPD1)
2. Isododecanoyl-CoA + Glycerol 3-phosphate => Coenzyme A + LysoPA(i-12:0/0:0); catalyst: Glycerol-3-phosphate acyltransferase (GPAM)
3. LysoPA(i-12:0/0:0) + Anteisopentadecanoyl-CoA => PA(i-12:0/a-15:0) + Coenzyme A; catalyst: 1-Acyl-sn-glycerol-3-phosphate acyltransferase epsilon (AGPAT5)
4. Cytidine triphosphate + PA(i-12:0/a-15:0) => Pyrophosphate + CDP-DG(i-12:0/a-15:0); catalyst: Phosphatidate cytidylyltransferase 2 (CDS2)
5. CDP-DG(i-12:0/a-15:0) + Glycerol 3-phosphate => PGP(i-12:0/a-15:0) + Cytidine monophosphate; catalyst: CDP-diacylglycerol--glycerol-3-phosphate 3-phosphatidyltransferase, mitochondrial (PGS1)

## Proteins
Glycerol-3-phosphate dehydrogenase [NAD(+)], cytoplasmic (GPD1, P21695); 1-Acyl-sn-glycerol-3-phosphate acyltransferase epsilon (AGPAT5, Q9NUQ2); Phosphatidate cytidylyltransferase 2 (CDS2, O95674); CDP-diacylglycerol--glycerol-3-phosphate 3-phosphatidyltransferase, mitochondrial (PGS1, Q32NB8); Phosphatidylglycerophosphatase and protein-tyrosine phosphatase 1 (PTPMT1, Q8WUK0); Cardiolipin synthase (CRLS1, Q9UJA2); Glycerol-3-phosphate acyltransferase

## Genes in the diagram
GPAM

## Metabolites
Anteisopentadecanoyl-CoA; CDP-DG(i-12:0/a-15:0); CDP-DG(i-17:0/i-21:0); Coenzyme A; Cytidine monophosphate; Cytidine triphosphate; Dihydroxyacetone phosphate; Glycerol 3-phosphate; Hydrogen Ion; Isododecanoyl-CoA; LysoPA(i-12:0/0:0); NAD; NADH; PA(i-12:0/a-15:0); PG(16:0/16:0); PGP(i-12:0/a-15:0); Phosphate; Pyrophosphate; Water

## References
PMID 16678169, PMID 21173190, PMID 22409430, PMID 18238778, PMID 16460752, PMID 24549054, PMID 7772607, PMID 14702039, PMID 17974005